The Consensus Genome-Scale Metabolic Model of Yeast (hongzhonglu/digital_cell_course): tRNA metabolism
Organism: Saccharomyces cerevisiae S288C
25 reactions and 25 genes.

1. arginyl-tRNA synthetase, EC 6.1.1.19
   ATP + L-arginine + tRNA(Arg) => AMP + Arg-tRNA(Arg) + diphosphate  (cytoplasm)
   Genes: YDR341C

2. Asparaginyl-tRNA synthetase, EC 6.1.1.22
   ATP + L-asparagine + tRNA(Asn) => AMP + Asn-tRNA(Asn) + diphosphate  (cytoplasm)
   Genes: DED81
   Evidence: PMID 9605503

3. Aspartyl-tRNA synthetase, EC 6.1.1.12
   ATP + L-aspartate + tRNA(Asp) => AMP + Asp-tRNA(Asp) + diphosphate  (cytoplasm)
   Genes: DPS1
   Evidence: PMID 3902099

4. cysteinyl-tRNA synthetase, EC 6.1.1.16
   ATP + L-cysteine + tRNA(Cys) => AMP + Cys-tRNA(Cys) + diphosphate  (cytoplasm)
   Genes: CRS1
   Evidence: PMID 9523015

5. glutaminyl-tRNA synthetase, EC 6.1.1.18
   ATP + L-glutamine + tRNA(Gln) => AMP + diphosphate + Gln-tRNA(Gln)  (cytoplasm)
   Genes: GLN4
   Evidence: PMID 2991203

6. glutamyl-tRNA synthetase, EC 6.1.1.17
   ATP + L-glutamate + tRNA(Glu) => AMP + diphosphate + Glu-tRNA(Glu)  (cytoplasm)
   Genes: GUS1

7. histidyl-tRNA synthetase, EC 6.1.1.21
   ATP + L-histidine + tRNA(His) => AMP + diphosphate + His-tRNA(His)  (cytoplasm)
   Genes: HTS1
   Evidence: PMID 1459448

8. histidyl-tRNA synthetase, EC 6.1.1.21
   ATP + L-histidine + tRNA(His) => AMP + diphosphate + His-tRNA(His)  (mitochondrion)
   Genes: HTS1
   Evidence: PMID 1459448

9. isoleucyl-tRNA synthetase, EC 6.1.1.5
   ATP + L-isoleucine + tRNA(Ile) => AMP + diphosphate + Ile-tRNA(Ile)  (cytoplasm)
   Genes: ILS1
   Evidence: PMID 7619074

10. leucyl-tRNA synthetase, EC 6.1.1.4
   ATP + L-leucine + tRNA(Leu) => AMP + diphosphate + Leu-tRNA(Leu)  (cytoplasm)
   Genes: CDC60
   Evidence: PMID 9742237

11. lysyl-tRNA synthetase, EC 6.1.1.6
   ATP + L-lysine + tRNA(Lys) => AMP + diphosphate + Lys-tRNA(Lys)  (cytoplasm)
   Genes: KRS1
   Evidence: PMID 2903861

12. methionyl-tRNA synthetase, EC 6.1.1.10
   ATP + L-methionine + tRNA(Met) => AMP + diphosphate + Met-tRNA(Met)  (cytoplasm)
   Genes: MES1
   Evidence: PMID 6304034

13. methionyl-tRNA synthetase, EC 6.1.1.10
   ATP + L-methionine + tRNA(Met) => AMP + diphosphate + Met-tRNA(Met)  (mitochondrion)
   Genes: MSM1
   Evidence: PMID 2645139

14. phenylalanyl-tRNA synthetase, EC 6.1.1.20
   ATP + L-phenylalanine + tRNA(Phe) => AMP + diphosphate + Phe-tRNA(Phe)  (cytoplasm)
   Genes: FRS2 and FRS1
   Evidence: PMID 3049607

15. prolyl-tRNA synthetase, EC 6.1.1.15
   ATP + L-proline + tRNA(Pro) => AMP + diphosphate + Pro-tRNA(Pro)  (cytoplasm)
   Genes: YHR020W
   Note: model.S(601,719) curated (PR #222)

16. seryl-tRNA synthetase, EC 6.1.1.11
   ATP + L-serine + tRNA(Ser) => AMP + diphosphate + Ser-tRNA(Ser)  (cytoplasm)
   Genes: SES1 or DIA4
   Evidence: PMID 3031581

17. threonyl-tRNA synthetase, EC 6.1.1.3
   ATP + L-threonine + tRNA(Thr) => AMP + diphosphate + Thr-tRNA(Thr)  (cytoplasm)
   Genes: THS1
   Evidence: PMID 2995918

18. tryptophanyl-tRNA synthetase, EC 6.1.1.2
   ATP + L-tryptophan + tRNA(Trp) => AMP + diphosphate + Trp-tRNA(Trp)  (cytoplasm)
   Genes: WRS1
   Evidence: PMID 9046085

19. valyl-tRNA synthetase, EC 6.1.1.9
   ATP + L-valine + tRNA(Val) => AMP + diphosphate + Val-tRNA(Val)  (cytoplasm)
   Genes: VAS1
   Evidence: PMID 3294828

20. valyl-tRNA synthetase, EC 6.1.1.9
   ATP + L-valine + tRNA(Val) => AMP + diphosphate + Val-tRNA(Val)  (mitochondrion)
   Genes: VAS1
   Evidence: PMID 3294828

21. D-aminoacyl-tRNA deacylase (DTD) (EC 3.1.1.96) (D-tyrosyl-tRNA(Tyr) deacylase) (Gly-tRNA(Ala) deacylase) (EC 3.1.1.-)
   H2O + Glycyl-tRNA(Ala) <=> H+ + L-glycine + tRNA(Ala)  (cytoplasm)
   Genes: DTD1
   Note: added after new annotation (PR #142) | model.S(601,3584) curated (PR #222)

22. glycyl-tRNA synthetase, EC 6.1.1.14
   ATP + L-glycine + tRNA(Gly) => AMP + diphosphate + Gly-tRNA(Gly)  (cytoplasm)
   Genes: GRS1 or GRS2
   Evidence: PMID 10874035

23. alanyl-tRNA synthetase, EC 6.1.1.7
   ATP + L-alanine + tRNA(Ala) => Ala-tRNA(Ala) + AMP + diphosphate  (cytoplasm)
   Genes: ALA1
   Evidence: PMID 7761427

24. D-aminoacyl-tRNA deacylase (DTD) (EC 3.1.1.96) (D-tyrosyl-tRNA(Tyr) deacylase) (Gly-tRNA(Ala) deacylase) (EC 3.1.1.-)
   H2O + D-tyrosyl-tRNA(Tyr) <=> H+ + tRNA(Tyr) + D-tyrosine  (cytoplasm)
   Genes: DTD1
   Note: added after new annotation (PR #142)

25. tyrosyl-tRNA synthetase, EC 6.1.1.1
   ATP + L-tyrosine + tRNA(Tyr) => AMP + diphosphate + Tyr-tRNA(Tyr)  (cytoplasm)
   Genes: TYS1
   Evidence: PMID 8509419